Arnold2014_WT_Cntl_Loopless_Cyclic (HAHerrmann/FluxSamplingCol0Fum2): glutamate synthesis
Organism: Arabidopsis thaliana
7 reactions and 9 genes.

- Glutamine + NADPH + H+, proton + alpha-Ketoglutarate, 2-Oxoglutarate -> 2 Glutamate + NADP+ in the chloroplast. Glu synthase (EC 1.4.1.13), encoded by GLT1 [AT5G53460]. Closed in the default model.
- H2O, water + Glutamine -> Glutamate + Ammonia in the cytosol. Glnase_c (EC 3.5.1.2), encoded by PDX2 [AT5G60540]. Closed in the default model.
- H2O, water + Glutamate + NADP+ -> Ammonia + NADPH + alpha-Ketoglutarate, 2-Oxoglutarate in the cytosol. Glu dehydrogenase (EC 1.4.1.4), encoded by AT1G51720. Closed in the default model.
- Glutamine + NADH + alpha-Ketoglutarate, 2-Oxoglutarate + H+, proton -> 2 Glutamate + NAD+ in the chloroplast. Glu synthase (EC 1.4.1.14), encoded by GLT1 [AT5G53460].
- 2 Reduced ferredoxin + alpha-Ketoglutarate, 2-Oxoglutarate + 2 H+, proton + Glutamine -> 2 Oxidized ferredoxin + 2 Glutamate in the chloroplast. Glu synthase (FeS-Fd) (EC 1.4.7.1), encoded by GLU1 [AT5G04140] or GLU2 [AT2G41220].
- NADH + H+, proton + Ammonia + alpha-Ketoglutarate, 2-Oxoglutarate -> Glutamate + H2O, water + NAD+ in the mitochondrion. Glu dehydrogenase (EC 1.4.1.3), encoded by 6*(GDH1 [AT5G18170] or GDH2 [AT5G07440] or GDH3 [AT3G03910]).
- NADPH + alpha-Ketoglutarate, 2-Oxoglutarate + Ammonia + H+, proton <-> Glutamate + H2O, water + NADP+ in the mitochondrion. Glu dehydrogenase (EC 1.4.1.3), encoded by 6*(GDH1 [AT5G18170] or GDH2 [AT5G07440] or GDH3 [AT3G03910]).

Genes: GLT1, AT1G51720, PDX2, GLU1, GLU2, 6*, GDH1, GDH2, GDH3